Model Exported from COBRA Toolbox (emilpaulitz/PCM): Phylloquinone biosynthesis
Organism: an organism or community that the file does not name
13 reactions and 2 genes.

1. phylloquinone:oxidized-dithiothreitol oxidoreductase, EC 1.17.4.4
   Dithiothreitol + Vitamin K1 epoxide + 0.44804 prot_standard → H2O, water + Oxidized dithiothreitol + Phylloquinone  (chloroplast)
   KEGG R03511; MetaNetX MNXR108218

2. 1,4-dihydroxy-2-naphthoyl-CoA hydrolase, EC 3.1.2.28
   H2O, water + 1,4-Dihydroxy-2-naphthoyl-CoA + 0.44804 prot_standard → 4 H+, proton + 1,4-Dihydroxy-2-naphthoate + CoA  (chloroplast)
   Rhea 26309, 26310; KEGG R07262; MetaNetX MNXR159798

3. O-succinylbenzoate:CoA ligase (AMP-forming), EC 6.2.1.26
   Adenosine 5-triphosphate + 3 H+, proton + 2-Succinylbenzoate + CoA + 6.56457 prot_Q8VYJ1 → Adenosine 5-monophosphate + Diphosphate, Pyrophosphate + 2-Succinylbenzoyl-CoA  (chloroplast)
   Genes: At1g30520
   Rhea 17009, 17010; KEGG R04030; MetaNetX MNXR146487
   Note: Imported from aragem model, gpr from Uniprot

4. 4-(2-carboxyphenyl)-4-oxobutanoyl-CoA dehydratase (cyclizing), EC 4.1.3.36
   2-Succinylbenzoyl-CoA + 0.44804 prot_standard → H2O, water + 1,4-Dihydroxy-2-naphthoyl-CoA  (chloroplast)
   Rhea 26562, 26563; KEGG R07263; MetaNetX MNXR110946
   Note: Evidence and GPR from Uniprot or BRENDA

5. (reversible)
   2 H2O, water + 2 2-Carboxy-1,4-naphthoquinone + 0.44804 prot_standard → O2, oxygen + 2 1,4-Dihydroxy-2-naphthoate  (chloroplast)
   KEGG R12254; MetaNetX MNXR163736
   Note: Modified to account for stoichiometry; Mechanism unknown

6. peptidyl-glutamate 4-carboxylase (2-methyl-3-phytyl-1,4-naphthoquinone-epoxidizing), EC 4.1.1.90
   O2, oxygen + Phylloquinol + Gla protein precursor + CO2, carbon dioxide + 0.44804 prot_standard → H2O, water + Vitamin K1 epoxide + Gla protein  (chloroplast)
   KEGG R05144; MetaNetX MNXR109351

7. recycling of Gla protein precursor; mechanism unknown; required for phylloquinone biosynthesis
   Gla protein + 0.44804 prot_standard → Gla protein precursor + CO2, carbon dioxide  (chloroplast)

8. R12254
   O2, oxygen + 2 1,4-Dihydroxy-2-naphthoate + 0.44804 prot_standard → 2 H2O, water + 2 2-Carboxy-1,4-naphthoquinone  (chloroplast)
   KEGG R12254; MetaNetX MNXR163736
   Note: Modified to account for stoichiometry; Mechanism unknown

9. 1,4-dihydroxy-2-naphthoyl-CoA hydrolase (reversible), EC 3.1.2.28
   4 H+, proton + 1,4-Dihydroxy-2-naphthoate + CoA + 0.44804 prot_standard → H2O, water + 1,4-Dihydroxy-2-naphthoyl-CoA  (chloroplast)
   Rhea 26309, 26310; KEGG R07262; MetaNetX MNXR159798

10. 2-succinyl-5-enolpyruvyl-6-hydroxy-3-cyclohexene-1-carboxylate synthase, EC 2.2.1.9
   alpha-Ketoglutarate, 2-Oxoglutarate + 2 H+, proton + Isochorismate + 1056.57 prot_Q15KI9 → 2-Succinyl-5-enolpyruvyl-6-hydroxy-3-cyclohexene-1-carboxylate + CO2, carbon dioxide  (chloroplast)
   Genes: At1g68890/At1g68900
   Rhea 25593, 25594; KEGG R08165; MetaNetX MNXR146404
   Note: Imported from aragem model, gpr from Uniprot

11. 2-succinyl-6-hydroxy-2,4-cyclohexadiene-1-carboxylate synthase, EC 4.2.99.20
   2-Succinyl-5-enolpyruvyl-6-hydroxy-3-cyclohexene-1-carboxylate + 0.316337 prot_Q15KI9 → Pyruvate + H+, proton + (1R,6R)-6-Hydroxy-2-succinylcyclohexa-2,4-diene-1-carboxylate  (chloroplast)
   Genes: At1g68890/At1g68900
   Rhea 25597, 25598; KEGG R08166; MetaNetX MNXR150168
   Note: Imported from aragem model, gpr from Uniprot

12. dithiothreitol reductase; mechanism unknown; required forphylloquinone biosynthesis
   NADPH + H+, proton + Oxidized dithiothreitol + 0.44804 prot_standard → NADP+ + Dithiothreitol  (chloroplast)

13. (1R,6R)-6-hydroxy-2-succinylcyclohexa-2,4-diene-1-carboxylate hydrolyase (2-succinylbenzoate-forming), EC 4.2.1.113
   (1R,6R)-6-Hydroxy-2-succinylcyclohexa-2,4-diene-1-carboxylate + 0.433019 prot_Q15KI9 → H2O, water + 2-Succinylbenzoate  (chloroplast)
   Genes: At1g68890/At1g68900
   Rhea 10196, 10197; KEGG R04031; MetaNetX MNXR148517
   Note: Imported from aragem model, gpr from Uniprot